One subsystem of Lreu_0531 (Lactobacillus_reuteri_MM41A_GEM), a genome-scale metabolic model of Limosilactobacillus reuteri: 7 reactions and 9 genes.
The model file names no subsystems; reactions are grouped by the subsystem or pathway that their identifiers have in BiGG, VMH, KEGG or MetaCyc, so a group may be only a fragment of its pathway.

1. Alanine racemase, EC 5.1.1.1
   L-Alanine <-> D-Alanine  (cytosol)
   Genes: (MBLCLPDI_00273) or (MBLCLPDI_00273)

2. Aspartate racemase, EC 5.1.1.13
   D-Aspartate <-> L-Aspartate  (cytosol)
   Genes: MBLCLPDI_00308

3. Asparagine synthase (glutamine-hydrolysing), EC 6.3.5.4
   L-Aspartate + ATP + L-Glutamine + H2O -> AMP + L-Asparagine + L-Glutamate + H+ + Diphosphate  (cytosol)
   Genes: (MBLCLPDI_02103) or ((MBLCLPDI_00147 or MBLCLPDI_02103))

4. L asparaginase, EC 3.5.1.1, 3.5.1.38, 3.5.5.4
   L-Asparagine + H2O -> L-Aspartate + Ammonium  (cytosol)
   Genes: (MBLCLPDI_02065) or (MBLCLPDI_02065)

5. asparagine synthetase, EC 6.3.1.1, 6.3.5.4
   L-Aspartate + ATP + Ammonium -> AMP + L-Asparagine + H+ + Diphosphate  (cytosol)
   Genes: (MBLCLPDI_02050) or (MBLCLPDI_02050)

6. Aspartate transaminase, EC 2.6.1.1
   2-Oxoglutarate + L-Aspartate <-> L-Glutamate + Oxaloacetate  (cytosol)
   Genes: MBLCLPDI_01534 or MBLCLPDI_02067

7. L-alanine transaminase, EC 2.6.1.2
   2-Oxoglutarate + L-Alanine <-> L-Glutamate + Pyruvate  (cytosol)
   Genes: MBLCLPDI_00832

Subsystem: Alanine and Aspartate Metabolism